De Novo Triacylglycerol Biosynthesis TG(20:0/22:5(7Z,10Z,13Z,16Z,19Z)/22:6(4Z,7Z,10Z,13Z,16Z,19Z)) (SMP0091600, PW092621)

Organism: Rattus norvegicus
Category: Metabolic
Propagated by homology from PW020329

Summary
A triglyceride (TG, triacylglycerol, TAG, or triacylglyceride) is an ester derived from glycerol and three fatty acids. Triglycerides are the main constituents of body fat in humans and other animals, as well as vegetable fat. They are also present in the blood to enable the bidirectional transference of adipose fat and blood glucose from the liver, and are a major component of human skin oils (Wikipedia). De novo biosynthesis of triglycerides is also known as the phosphatidic acid pathway, and it is mainly associated with the liver and adipose tissue. All membrane-localized enzymes are coloured dark green in the image. First, dihydroxyacetone phosphate (or glycerone phosphate) from glycolysis is used by the cytosolic enzyme glycerol-3-phosphate dehydrogenase [NAD(+)] to synthesize sn-glycerol 3-phosphate. Second, the mitochondrial outer membrane enzyme glycerol-3-phosphate acyltransferase esterifies an acyl-group to the sn-1 position of sn-glycerol 3-phosphate to form 1-acyl-sn-glycerol 3-phosphate (lysophosphatidic acid or LPA). The next three steps are localized to the endoplasmic reticulum membrane. The enzyme 1-acyl-sn-glycerol-3-phosphate acyltransferase converts LPA into phosphatidic acid (1,2-diacyl-sn-glycerol 3-phosphate) by esterifying an acyl-group to the sn-2 position of the glycerol backbone. Next, magnesium-dependent phosphatidate phosphatase catalyzes the conversion of phosphatidic acid into diacylglycerol. Last, the enzyme diacylglycerol O-acyltransferase synthesizes triacylglycerol from diacylglycerol and a fatty acyl-CoA.

Reactions and transport
1. NADH + Dihydroxyacetone phosphate + Hydrogen Ion => NAD + Glycerol 3-phosphate; catalyst: Glycerol-3-phosphate dehydrogenase [NAD(+)], cytoplasmic (Gpd1l)
2. Eicosanoyl-CoA + Glycerol 3-phosphate => Coenzyme A + LPA(20:0/0:0); catalyst: Glycerol-3-phosphate acyltransferase 2, mitochondrial (Gpat2)
3. Transport: LPA(20:0/0:0) [Mitochondrial Outer Membrane] => LPA(20:0/0:0) [Endoplasmic Reticulum Membrane]
4. Clupanodonoyl-CoA + LPA(20:0/0:0) => Coenzyme A + PA(20:0/22:5(7Z,10Z,13Z,16Z,19Z)); catalyst: 1-acylglycerol-3-phosphate O-acyltransferase 1
5. Water + PA(20:0/22:5(7Z,10Z,13Z,16Z,19Z)) => DG(20:0/22:5(7Z,10Z,13Z,16Z,19Z)/0:0) + Phosphate; catalyst: Lipin 2
6. DG(20:0/22:5(7Z,10Z,13Z,16Z,19Z)/0:0) + Docosahexaenoyl-CoA => Coenzyme A + TG(20:0/22:5(7Z,10Z,13Z,16Z,19Z)/22:6(4Z,7Z,10Z,13Z,16Z,19Z)); catalyst: Diacylglycerol O-acyltransferase (Dgat1)

Linked pathways
Glycolysis via Dihydroxyacetone phosphate

Proteins
Glycerol-3-phosphate dehydrogenase [NAD(+)] (Gpd1l, D3ZAP9); Glycerol-3-phosphate acyltransferase 2, mitochondrial (Gpat2, D3ZI76); 1-acylglycerol-3-phosphate O-acyltransferase 1; Lipin 2; Diacylglycerol O-acyltransferase 1 (Dgat1, Q9ERM3)

Metabolites
Clupanodonoyl-CoA; Coenzyme A; DG(20:0/22:5(7Z,10Z,13Z,16Z,19Z)/0:0); Dihydroxyacetone phosphate; Docosahexaenoyl-CoA; Eicosanoyl-CoA; Glycerol 3-phosphate; Hydrogen Ion; LPA(20:0/0:0); NAD; NADH; PA(20:0/22:5(7Z,10Z,13Z,16Z,19Z)); Phosphate; TG(20:0/22:5(7Z,10Z,13Z,16Z,19Z)/22:6(4Z,7Z,10Z,13Z,16Z,19Z)); Water